AGORA2 Escherichia coli KTE220: Peptide metabolism
Organism: Escherichia coli KTE220
18 reactions and 10 genes.

- L-alanyl-L-aspartate + Water <=> L-alanine + L-aspartate in the cytosol. Hydrolysis of L-alanyl-L-aspartate (EC 3.4.11.23), encoded by (A17E_RS00665 or WP_001018194.1) or A17E_RS02335 or A17E_RS12300 or A17E_RS20285 or A17E_RS23135 or A17E_RS20785 or (WP_000133524.1 or A17E_RS11690) or (A17E_RS01855 or A17E_RS20785).
- L-alanyl-L-glutamine + Water <=> L-alanine + L-glutamine in the cytosol. Hydrolysis of L-alanyl-L-glutamine (EC 3.4.11.23), encoded by (WP_001018194.1 or A17E_RS00665) or A17E_RS02335 or A17E_RS12300 or A17E_RS20285 or A17E_RS23135 or A17E_RS20785 or (WP_000133524.1 or A17E_RS11690) or (A17E_RS20785 or A17E_RS01855).
- L-alanyl-L-glutamate + Water <=> L-alanine + L-glutamate in the cytosol. Hydrolysis of L-alanyl-L-glutamate (EC 3.4.11.23), encoded by (A17E_RS00665 or WP_001018194.1) or A17E_RS02335 or A17E_RS12300 or A17E_RS20285 or A17E_RS23135 or A17E_RS20785 or (A17E_RS11690 or WP_000133524.1) or (A17E_RS20785 or A17E_RS01855).
- L-alanylglycine + Water <=> L-alanine + Glycine in the cytosol. Hydrolysis of L-alanylglycine (EC 3.4.11.23), encoded by (A17E_RS00665 or WP_001018194.1) or A17E_RS02335 or A17E_RS12300 or A17E_RS20285 or A17E_RS23135 or A17E_RS20785 or (A17E_RS11690 or WP_000133524.1) or (A17E_RS01855 or A17E_RS20785).
- L-alanyl-L-histidine + Water <=> L-alanine + L-histidine in the cytosol. Hydrolysis of L-alanyl-L-histidine (EC 3.4.11.23), encoded by (A17E_RS00665 or WP_001018194.1) or A17E_RS02335 or A17E_RS12300 or A17E_RS20285 or A17E_RS23135 or A17E_RS20785 or (WP_000133524.1 or A17E_RS11690) or (A17E_RS20785 or A17E_RS01855).
- L-alanyl-L-leucine + Water <=> L-alanine + L-leucine in the cytosol. Hydrolysis of L-alanyl-L-leucine (EC 3.4.11.23), encoded by (A17E_RS00665 or WP_001018194.1) or A17E_RS02335 or A17E_RS12300 or A17E_RS20285 or A17E_RS23135 or A17E_RS20785 or (WP_000133524.1 or A17E_RS11690) or (A17E_RS01855 or A17E_RS20785).
- L-alanyl-L-threonine + Water <=> L-alanine + L-threonine in the cytosol. Hydrolysis of L-alanyl-L-threonine (EC 3.4.11.23), encoded by (WP_001018194.1 or A17E_RS00665) or A17E_RS02335 or A17E_RS12300 or A17E_RS20285 or A17E_RS23135 or A17E_RS20785 or (A17E_RS11690 or WP_000133524.1) or (A17E_RS01855 or A17E_RS20785).
- Water + L-methionyl-L-alanine <=> L-alanine + L-methionine in the cytosol. Hydrolysis of L-methionyl-L-alanine (EC 3.4.11.23), encoded by (WP_001018194.1 or A17E_RS00665) or A17E_RS02335 or A17E_RS12300 or A17E_RS20285 or A17E_RS23135 or A17E_RS20785 or (A17E_RS11690 or WP_000133524.1) or (A17E_RS20785 or A17E_RS01855).
- Glycyl-L-methionine + Water <=> Glycine + L-methionine in the cytosol. Hydrolysis of Glycyl-L-methionine (EC 3.4.11.23), encoded by (WP_001018194.1 or A17E_RS00665) or A17E_RS02335 or A17E_RS12300 or A17E_RS20285 or A17E_RS23135 or A17E_RS20785 or (WP_000133524.1 or A17E_RS11690) or (A17E_RS20785 or A17E_RS01855).
- Glycyl-L-asparagine + Water <=> L-asparagine + Glycine in the cytosol. Hydrolysis of Glycyl-L-asparagine (EC 3.4.11.23), encoded by (WP_001018194.1 or A17E_RS00665) or A17E_RS02335 or A17E_RS12300 or A17E_RS20285 or A17E_RS23135 or A17E_RS20785 or (A17E_RS11690 or WP_000133524.1) or (A17E_RS01855 or A17E_RS20785).
- Glycyl-L-aspartate + Water <=> L-aspartate + Glycine in the cytosol. Hydrolysis of Glycyl-L-aspartate (EC 3.4.11.23), encoded by (WP_001018194.1 or A17E_RS00665) or A17E_RS02335 or A17E_RS12300 or A17E_RS20285 or A17E_RS23135 or A17E_RS20785 or (A17E_RS11690 or WP_000133524.1) or (A17E_RS01855 or A17E_RS20785).
- Glycyl-L-glutamine + Water <=> L-glutamine + Glycine in the cytosol. Hydrolysis of Glycyl-L-glutamine (EC 3.4.11.23), encoded by (WP_001018194.1 or A17E_RS00665) or A17E_RS02335 or A17E_RS12300 or A17E_RS20285 or A17E_RS23135 or A17E_RS20785 or (A17E_RS11690 or WP_000133524.1) or (A17E_RS01855 or A17E_RS20785).
- Glycyl-L-glutamate + Water <=> L-glutamate + Glycine in the cytosol. Hydrolysis of Glycyl-L-glutamate (EC 3.4.11.23), encoded by (WP_001018194.1 or A17E_RS00665) or A17E_RS02335 or A17E_RS12300 or A17E_RS20285 or A17E_RS23135 or A17E_RS20785 or (A17E_RS11690 or WP_000133524.1) or (A17E_RS20785 or A17E_RS01855).
- Glycylleucine + Water <=> Glycine + L-leucine in the cytosol. Hydrolysis of Glycylleucine (EC 3.4.11.2), encoded by (A17E_RS00665 or WP_001018194.1) or A17E_RS02335 or A17E_RS12300 or A17E_RS20285 or A17E_RS23135 or A17E_RS20785 or (A17E_RS11690 or WP_000133524.1) or (A17E_RS01855 or A17E_RS20785).
- Glycylphenylalanine + Water <=> Glycine + L-phenylalanine in the cytosol. Hydrolysis of Glycylphenylalanine (EC 3.4.11.2), encoded by (WP_001018194.1 or A17E_RS00665) or A17E_RS02335 or A17E_RS12300 or A17E_RS20285 or A17E_RS23135 or A17E_RS20785 or (A17E_RS11690 or WP_000133524.1) or (A17E_RS20785 or A17E_RS01855).
- Glycylproline + Water <=> Glycine + L-proline in the cytosol. Hydrolysis of Prolylglycine (EC 3.4.13.18), encoded by (A17E_RS00665 or WP_001018194.1) or A17E_RS02335 or A17E_RS12300 or A17E_RS20285 or A17E_RS23135 or A17E_RS20785 or (A17E_RS11690 or WP_000133524.1) or (A17E_RS20785 or A17E_RS01855).
- Glycyl-L-tyrosine + Water <=> Glycine + L-tyrosine in the cytosol. Hydrolysis of Glycyl-L-tyrosine (EC 3.4.11.23), encoded by (WP_001018194.1 or A17E_RS00665) or A17E_RS02335 or A17E_RS12300 or A17E_RS20285 or A17E_RS23135 or A17E_RS20785 or (WP_000133524.1 or A17E_RS11690) or (A17E_RS01855 or A17E_RS20785).
- Gly-Cys + Water => L-cysteine + Glycine in the cytosol. Gly-Cys aminopeptidase, encoded by (WP_001018194.1 or A17E_RS00665) or A17E_RS02335 or A17E_RS12300 or A17E_RS20285 or A17E_RS23135 or A17E_RS20785 or (A17E_RS11690 or WP_000133524.1) or (A17E_RS01855 or A17E_RS20785).